Methane metabolism in an organism or community that the file does not name
Subsystem of B. longum H1 (complicatedZ/CGP), a genome-scale metabolic model of an organism or community that the file does not name. It holds 3 reactions and 2 genes.
The model file names no subsystems; reactions are grouped by the subsystem or pathway that their identifiers have in BiGG, VMH, KEGG or MetaCyc, so a group may be only a fragment of its pathway.

1. D-Fructose-1,6-bisphosphate 1-phosphohydrolase (rxn00549_c0), EC 3.1.3.11
   H2O + D-fructose-1,6-bisphosphate => Phosphate + D-fructose-6-phosphate  (cytosol)
   Genes: EFNBMFFP_01839

2. D-fructose-1,6-bisphosphate D-glyceraldehyde-3-phosphate-lyase (glycerone-phosphate-forming) (rxn00786_c0), EC 4.1.2.13
   D-fructose-1,6-bisphosphate <=> Glycerone-phosphate + Glyceraldehyde3-phosphate  (cytosol)
   Genes: EFNBMFFP_01781

3. S-(hydroxymethyl)glutathione synthase (rxn04791_c0), EC 4.4.1.22
   GSH + Formaldehyde <=> S-(Hydroxymethyl)glutathione  (cytosol)

Genes: EFNBMFFP_01839, EFNBMFFP_01781